Cell wall biosynthesis in Anaerotruncus sp G3 2012
Subsystem of AGORA2 Anaerotruncus sp G3 2012, a genome-scale metabolic model of Anaerotruncus sp G3 2012, version 2.01. It holds 37 reactions and 21 genes.

- N-Acetyl-beta-D-mannosaminyl-1,4-N-acetyl-D- glucosaminyldiphosphoundecaprenol + 45 CDPglycerol <=> 45 CMP + 45 H+ + Prenol-45n teichoic acid in the cytosol. CDP-glycerol polyglycerophosphate glycerophosphotransferase, no gene assigned.
- 45 D-alanine + 45 ATP + Prenol-45n teichoic acid => 45 AMP + 45 H2O + 45 Diphosphate + Prenol-45n teichoic acid-alanine substituted in the cytosol. D-alanine-polyphosphoribitol ligase, encoded by unknown genes and C814_RS07720 and unknown gene.
- Peptidoglycan polymer (n-1 subunits) + Prenol-45n teichoic acid-alanine substituted <=> glycerol teichoic acid (n=45), linked, D-ala substituted + Undecaprenyl phosphate in the cytosol. Teichoic acid D-alanine substituted export, encoded by unknown gene and (C814_RS18735 or C814_RS08755).
- UDP-N-acetyl-alpha-D-glucosamine(2-) + Undecaprenyl phosphate => UMP + Undecaprenyl diphospho N-acetyl-glucosamine in the cytosol. UDP-N-acetylglucosamine:undecaprenylphosphate N-acetylglucosamine -1-phosphate transferase (EC 2.7.8.33), no gene assigned.
- H2O + 30 UDP-N-acetyl-D-galactosamine(2-) + 30 UDPglucose <=> minor teichoic acid (acetylgalactosamine glucose phosphate, n=30) + 30 UDP + 30 UMP in the cytosol. Minor teichoic acid synthesis (n=30), no gene assigned.
- UDP-N-acetylmuramoyl-L-alanyl-gamma-D-glutamyl-L-lysyl-D-alanyl-D-alanine + Undecaprenyl phosphate => Undecaprenyl-diphospho-N-acetylmuramoyl-L-alanyl-gamma-D-glutamyl-L-lysyl-D-alanyl-D-alanine + UMP in the cytosol. phospho-N-acetylmuramoyl-pentapeptide-transferase (gamma-glutamate) (EC 2.7.8.13), encoded by C814_RS14745.
- Undecaprenyl-diphospho-N-acetylmuramoyl-L-alanyl-gamma-D-glutamyl-L-lysyl-D-alanyl-D-alanine + UDP-N-acetyl-alpha-D-glucosamine(2-) => H+ + Undecaprenyl-diphospho-N-acetylmuramoyl-(N-acetylglucosamine)-L-alanyl-gamma-D-glutamyl-L-lysyl-D-alanyl-D-alanine + UDP in the cytosol. UDP-N-acetylglucosamine-N-acetylmuramyl-(pentapeptide)pyrophosphoryl-undecaprenol N-acetylglucosamine transferase (EC 2.4.1.227), encoded by C814_RS14755.
- Undecaprenyl phosphate + UDP-N-acetylmuramoyl-L-alanyl-D-glutamyl-meso-2,6-diaminopimeloyl-D-alanyl-D-alanine => Undecaprenyl-diphospho-N-acetylmuramoyl-L-alanyl-D-glutamyl-meso-2,6-diaminopimeloyl-D-alanyl-D-alanine + UMP in the cytosol. phospho-N-acetylmuramoyl-pentapeptide-transferase (meso-2,6-diaminopimelate) (EC 2.7.8.13), encoded by C814_RS14745.
- UDP-N-acetyl-alpha-D-glucosamine(2-) + Undecaprenyl-diphospho-N-acetylmuramoyl-L-alanyl-D-glutamyl-meso-2,6-diaminopimeloyl-D-alanyl-D-alanine => H+ + Undecaprenyl-diphospho-N-acetylmuramoyl-(N-acetylglucosamine)-L-ala-D-glu-meso-2,6-diaminopimeloyl-D-ala-D-ala + UDP in the cytosol. UDP-N-acetylglucosamine-N-acetylmuramyl-(pentapeptide)pyrophosphoryl-undecaprenol N-acetylglucosamine transferase (EC 2.4.1.227), encoded by C814_RS14755.
- Peptidoglycan polymer (n-1 subunits) + H+ + Undecaprenyl-diphospho-N-acetylmuramoyl-(N-acetylglucosamine)-L-ala-D-glu-meso-2,6-diaminopimeloyl-D-ala-D-ala => Peptidoglycan polymer (n subunits) + CO2 + Undecaprenyl diphosphate in the cytosol. Peptidoglycan subunit synthesis, encoded by C814_RS0104615.
- H2O + Undecaprenyl diphosphate => H+ + phosphate + Undecaprenyl phosphate in the cytosol. undecaprenyl-diphosphatase (EC 3.6.1.27), encoded by C814_RS12685.
- Peptidoglycan polymer (n-1 subunits) + Prenol-45n teichoic acid-glucose substituted <=> glycerol teichoic acid (n=45), linked, glucose substituted + Undecaprenyl phosphate in the cytosol. Teichoic acid glucose substituted export, encoded by (C814_RS08755 or C814_RS18735) and unknown gene.
- Peptidoglycan polymer (n-1 subunits) + Prenol-45n teichoic acid <=> glycerol teichoic acid (n=45), linked, unsubstituted + Undecaprenyl phosphate in the cytosol. Teichoic acid unsubstituted export, encoded by (C814_RS08755 or C814_RS18735) and unknown gene.
- Prenol-45n teichoic acid + 45 UDPglucose <=> 45 H+ + Prenol-45n teichoic acid-glucose substituted + 45 UDP in the cytosol. Polyglycerol-phosphate alpha-glucosyltransferase, no gene assigned.
- Ethanolamine => Acetaldehyde + Ammonium in the cytosol. Ethanolamine ammonia-lyase (EC 4.3.1.7), encoded by C814_RS15315 or C814_RS15320.
- Acetyl-CoA + D-Glucosamine 1-phosphate => N-Acetyl-D-glucosamine 1-phosphate + CoA + H+ in the cytosol. glucosamine-1-phosphate N-acetyltransferase (EC 2.3.1.157), encoded by C814_RS15875 and C814_RS15875.
- Glycerol 3-phosphate + fa6coa,Iso-C16:0 CoA Isohexadecanoyl-CoA <=> 1-hexadecanoyl-sn-glycerol 3-phosphate + CoA in the cytosol. Hexadecanoyl(palmitoyl)-glycerol-3-phosphate O-acyltransferase, encoded by C814_RS19055 and C814_RS15025.
- D-Glucosamine 1-phosphate <=> D-Glucosamine 6-phosphate in the cytosol. phosphoglucosamine mutase (EC 5.4.2.10), encoded by C814_RS17600.
- Glycerol 3-phosphate + Stearoyl-CoA (n-C18:0CoA) => 1-octadecanoyl-sn-glycerol 3-phosphate + CoA in the cytosol. Stearoyl-glycerol-3-phosphate O-acyltransferase, encoded by C814_RS19055 and C814_RS15025.
- Glycerol 3-phosphate + Tetradecanoyl-CoA (n-C14:0CoA) <=> 1-tetradecanoyl-sn-glycerol 3-phosphate + CoA in the cytosol. Tetradecanoyl-CoA(myristoyl)-glycerol-3-phosphate O-acyltransferase, encoded by C814_RS19055 and C814_RS15025.
- dTDP-4-dehydro-6-deoxy-alpha-D-glucose(2-) => dTDP-4-dehydro-6-deoxy-L-mannose(2-) in the cytosol. DTDP-4-Dehydrorhamnose 3, 5-Epimerase (EC 5.1.3.13), encoded by C814_RS07195 or C814_RS11990.
- 24 D-alanine + 24 ATP + Myristoyllipoteichoic acid (n=24), linked, unsubstituted => 24 AMP + 24 H2O + Myristoyllipoteichoic acid (n=24), linked, D-alanine substituted + 24 Diphosphate in the cytosol. Myristoyl-lipoteichoic acid synthesis n=24 unlinked D-alanine substituted, encoded by C814_RS07720.
- 24 D-alanine + 24 ATP + Palmitoyllipoteichoic acid (n=24), linked, unsubstituted => 24 AMP + 24 H2O + Palmitoyllipoteichoic acid (n=24), linked, D-alanine substituted + 24 Diphosphate in the cytosol. Palmitoyl-lipoteichoic acid synthesis n=24 unlinked D-alanine substituted, encoded by C814_RS07720.
- 24 D-alanine + 24 ATP + Stearoyllipoteichoic acid (n=24), linked, unsubstituted => 24 AMP + 24 H2O + 24 Diphosphate + Stearoyllipoteichoic acid (n=24), linked, D-alanine substituted in the cytosol. Stearoyl-lipoteichoic acid synthesis n=24 unlinked D-alanine substituted, encoded by C814_RS07720.
- Anteisopentadecanoyllipoteichoic acid (n=24), linked, unsubstituted + 24 D-alanine + 24 ATP => Anteisopentadecanoyllipoteichoic acid (n=24), linked, D-alanine substituted + 24 AMP + 24 H2O + 24 Diphosphate in the cytosol. Anteisopentadecanoyl-lipoteichoic acid synthesis n=24 unlinked D-alanine substituted, encoded by C814_RS07720.
- Anteisoheptadecanoyllipoteichoic acid (n=24), linked, unsubstituted + 24 D-alanine + 24 ATP => Anteisoheptadecanoyllipoteichoic acid (n=24), linked, D-alanine substituted + 24 AMP + 24 H2O + 24 Diphosphate in the cytosol. Anteisoheptadecanoyl-lipoteichoic acid synthesis n=24 unlinked D-alanine substituted, encoded by C814_RS07720.
- 24 D-alanine + 24 ATP + Isotetradecanoyllipoteichoic acid (n=24), linked, unsubstituted => 24 AMP + 24 H2O + Isotetradecanoyllipoteichoic acid (n=24), linked, D-alanine substituted + 24 Diphosphate in the cytosol. Isotetradecanoyl-lipoteichoic acid synthesis n=24 unlinked D-alanine substituted, encoded by C814_RS07720.
- 24 D-alanine + 24 ATP + Isopentadecanoyllipoteichoic acid (n=24), linked, unsubstituted => 24 AMP + 24 H2O + Isopentadecanoyllipoteichoic acid (n=24), linked, D-alanine substituted + 24 Diphosphate in the cytosol. Isopentadecanoyl-lipoteichoic acid synthesis n=24 unlinked D-alanine substituted, encoded by C814_RS07720.
- 24 D-alanine + 24 ATP + Isohexadecanoyllipoteichoic acid (n=24), linked, unsubstituted => 24 AMP + 24 H2O + Isohexadecanoyllipoteichoic acid (n=24), linked, D-alanine substituted + 24 Diphosphate in the cytosol. Isohexadecanoyl-lipoteichoic acid synthesis n=24 unlinked D-alanine substituted, encoded by C814_RS07720.
- 24 D-alanine + 24 ATP + Isoheptadecanoyllipoteichoic acid (n=24), linked, unsubstituted => 24 AMP + 24 H2O + Isoheptadecanoyllipoteichoic acid (n=24), linked, D-alanine substituted + 24 Diphosphate in the cytosol. Isoheptadecanoyl-lipoteichoic acid synthesis n=24 unlinked D-alanine substituted, encoded by C814_RS07720.
- H+ + NADPH + UDP-N-acetyl-3-O-(1-carboxyvinyl)-D-glucosamine => NADP+ + UDP-N-acetylmuramate in the cytosol. UDP-N-acetylenolpyruvoylglucosamine reductase (EC 1.1.1.158), encoded by C814_RS08685.
- L-alanine + ATP + UDP-N-acetylmuramate => ADP + H+ + phosphate + UDP-N-acetylmuramoyl-L-alanine in the cytosol. UDP-N-acetylmuramoyl-L-alanine synthetase (EC 6.3.2.8), encoded by C814_RS14460.
- ATP + D-Glutamate + UDP-N-acetylmuramoyl-L-alanine => ADP + H+ + phosphate + UDP-N-acetylmuramoyl-L-alanyl-D-glutamate in the cytosol. UDP-N-acetylmuramoyl-L-alanyl-D-glutamate synthetase (EC 6.3.2.9), encoded by C814_RS21795.
- meso-2,6-Diaminoheptanedioate + ATP + UDP-N-acetylmuramoyl-L-alanyl-D-glutamate => ADP + H+ + phosphate + UDP-N-acetylmuramoyl-L-alanyl-D-gamma-glutamyl-meso-2,6-diaminopimelate in the cytosol. UDP-N-acetylmuramoyl-L-alanyl-D-glutamyl-meso-2,6-diaminopimelate synthetase (EC 6.3.2.13), encoded by C814_RS14735.
- D-Alanyl-D-alanine + ATP + UDP-N-acetylmuramoyl-L-alanyl-D-gamma-glutamyl-meso-2,6-diaminopimelate => ADP + H+ + phosphate + UDP-N-acetylmuramoyl-L-alanyl-D-glutamyl-meso-2,6-diaminopimeloyl-D-alanyl-D-alanine in the cytosol. UDP-N-acetylmuramoyl-L-alanyl-D-glutamyl-meso-2,6-diaminopimeloyl-D-alanyl-D-alanine synthetase (EC 6.3.2.15), no gene assigned.
- Farnesyl diphosphate + 8 Isopentenyl diphosphate => 8 Diphosphate + Undecaprenyl diphosphate in the cytosol. Undecaprenyl diphosphate synthase (EC 2.5.1.31), encoded by C814_RS15225.
- 2-Octaprenyl-6-methoxy-1,4-benzoquinone + S-Adenosyl-L-methionine => 2-Octaprenyl-3-methyl-6-methoxy-1,4-benzoquinone + S-Adenosyl-L-homocysteine + H+ in the cytosol. URFGTT (EC 2.1.1.-), encoded by C814_RS16330.

Genes: C814_RS07720, C814_RS15315, C814_RS15320, C814_RS15875, C814_RS19055, C814_RS15025, C814_RS14745, C814_RS0104615, C814_RS17600, C814_RS07195, C814_RS11990, C814_RS18735, C814_RS08755, C814_RS14735, C814_RS14755, C814_RS21795, C814_RS14460, C814_RS08685, C814_RS12685, C814_RS15225, C814_RS16330